One subsystem of Paracoccus_seperateNitrification_completeMedia (Riemer1818/cattlelyst_models_2021), a genome-scale metabolic model of Paracoccus denitrificans: 6 reactions and 12 genes.
The model file names no subsystems; reactions are grouped by the subsystem or pathway that their identifiers have in BiGG, VMH, KEGG or MetaCyc, so a group may be only a fragment of its pathway.

1. rxn01203, EC 4.1.2.-
   2,4-Dihydroxyhept-2-enedioate => Pyruvate + 4-Oxobutanoate  (cytosol_0)
   Genes: fig|266.10.peg.451 or fig|266.10.peg.242

2. Homogentisate:oxygen 1,2-oxidoreductase (decyclizing), EC 1.13.11.5
   O2 + Homogentisate <=> H+ + 4-Maleylacetoacetate  (cytosol_0)
   Genes: fig|266.10.peg.869 or fig|266.10.peg.387 or fig|266.10.peg.4427

3. Gentisate:oxygen 1,2-oxidoreductase (decyclizing), EC 1.13.11.4
   O2 + Gentisate <=> H+ + Maleylpyruvate  (cytosol_0)
   Genes: fig|266.10.peg.2890

4. 5-Oxopent-3-ene-1,2,5-tricarboxylate carboxy-lyase, EC 4.1.1.68
   H+ + 5-Carboxy-2-oxohept-3-enedioate => CO2 + 2-Hydroxyhepta-2,4-dienedioate  (cytosol_0)
   Genes: fig|266.10.peg.2970

5. rxn02885, EC 5.3.2.M1, 5.3.3.-
   2-Hydroxyhepta-2,4-dienedioate => 2-Oxohept-3-enedioate  (cytosol_0)
   Genes: fig|266.10.peg.2970

6. 3,4-Dihydroxyphenylethyleneglycol:NAD+ oxidoreductase, EC 1.1.1.1
   NAD + 3,4-Dihydroxyphenylethyleneglycol <=> NADH + H+ + 3,4-Dihydroxymandelaldehyde  (cytosol_0)
   Genes: fig|266.10.peg.158 or fig|266.10.peg.5147 or fig|266.10.peg.3258 or fig|266.10.peg.2967 or fig|266.10.peg.3019

Subsystem: Tyrosine metabolism